A KEGG organism pathway
Organism: Lactobacillus johnsonii FI9785 (Prokaryotes > Bacteria > Bacilli > Lactobacillus)
Genes are placed on KEGG's reference pathway by orthology. The organism may not use every step.

Reactions
- Nicotinate D-ribonucleotide <=> Deamino-NAD+. ATP + Nicotinate D-ribonucleotide <=> Diphosphate + Deamino-NAD+ (R03005, EC 2.7.7.18). Catalysed by nicotinate-nucleotide adenylyltransferase: nadD (FI9785_1430).
- Deamino-NAD+ => NAD+. ATP + Deamino-NAD+ + Ammonia <=> AMP + Diphosphate + NAD+ (R00189, EC 6.3.1.5). Catalysed by NAD+ synthase: nadE (FI9785_1519).
- Succinate semialdehyde => Succinate. Succinate semialdehyde + NAD+ + H2O <=> Succinate + NADH + H+ (R00713, EC 1.2.1.16). Catalysed by succinate-semialdehyde dehydrogenase / glutarate-semialdehyde dehydrogenase: gabD (FI9785_1561).
- Succinate semialdehyde => Succinate. Succinate semialdehyde + NADP+ + H2O <=> Succinate + NADPH + H+ (R00714, EC 1.2.1.16, 1.2.1.79). Catalysed by succinate-semialdehyde dehydrogenase / glutarate-semialdehyde dehydrogenase: gabD.
- Nicotinate D-ribonucleotide <=> Nicotinate. Nicotinate D-ribonucleotide + Diphosphate + ADP + Orthophosphate <=> Nicotinate + 5-Phospho-alpha-D-ribose 1-diphosphate + ATP + H2O + H+ (R01724, EC 6.3.4.21). Catalysed by nicotinate phosphoribosyltransferase: pncB (FI9785_1488), nadC (FI9785_1520).
- Nicotinamide D-ribonucleotide <=> NAD+. ATP + Nicotinamide D-ribonucleotide <=> Diphosphate + NAD+ (R00137, EC 2.7.7.18). Catalysed by nicotinate-nucleotide adenylyltransferase: nadD.
- NAD+ => NADP+. ATP + NAD+ <=> ADP + NADP+ (R00104, EC 2.7.1.23). Catalysed by NAD+ kinase: ppnK (FI9785_1379).
- NAD+ => Nicotinamide. NAD+ + Histone N6-acetyl-L-lysine + H2O <=> Nicotinamide + Histone-L-lysine + O-Acetyl-ADP-ribose + H+ (R10633, EC 2.3.1.286). Catalysed by NAD-dependent protein deacetylase/lipoamidase: FI9785_152.
- NAD+ => Nicotinamide. NAD+ + Protein N6-acetyl-L-lysine + H2O <=> Nicotinamide + Protein lysine + O-Acetyl-ADP-ribose + H+ (R10634, EC 2.3.1.286). Catalysed by NAD-dependent protein deacetylase/lipoamidase: FI9785_152.

The pathway described above: Nicotinate and nicotinamide metabolism - Lactobacillus johnsonii FI9785
KEGG pathway ljf00760
Class: Metabolism > Metabolism of cofactors and vitamins
